Ubiquinone and other terpenoid-quinone biosynthesis in an organism or community that the file does not name
Subsystem of Automatically generated from KEGG database (eljungqvist/eciGEL), a genome-scale metabolic model of an organism or community that the file does not name. It holds 10 reactions and 7 genes.

- 2-Oxoglutarate + H+ + Isochorismate + 0.000256057 prot_AKU26146.1 → CO2 + 2-Succinyl-5-enolpyruvyl-6-hydroxy-3-cyclohexene-1-carboxylate in the cytosol. 2-succinyl-5-enolpyruvyl-6-hydroxy-3-cyclohexene-1-carboxylate synthase (EC 2.2.1.9), encoded by IB49_06255. Included by getKEGGModelForOrganism (using HMMs)
- 2-Succinyl-5-enolpyruvyl-6-hydroxy-3-cyclohexene-1-carboxylate + 0.476352 prot_AKU26146.1 → Pyruvate + (1R,6R)-6-Hydroxy-2-succinylcyclohexa-2,4-diene-1-carboxylate in the cytosol. 2-succinyl-6-hydroxy-2,4-cyclohexadiene-1-carboxylate synthase (EC 4.2.99.20), encoded by IB49_06255. Included by getKEGGModelForOrganism (using HMMs)
- (1R,6R)-6-Hydroxy-2-succinylcyclohexa-2,4-diene-1-carboxylate + 567.643 prot_AKU27467.1 → H2O + 2-Succinylbenzoate in the cytosol. (1R,6R)-6-hydroxy-2-succinylcyclohexa-2,4-diene-1-carboxylate hydrolyase (2-succinylbenzoate-forming) (EC 4.2.1.113), encoded by IB49_14910. Included by getKEGGModelForOrganism (using HMMs)
- ATP + CoA + 2-Succinylbenzoate + 3.66345 prot_AKU26144.1 → Diphosphate + AMP + 2-Succinylbenzoyl-CoA in the cytosol. O-Succinylbenzoate:CoA ligase (AMP-forming) (EC 6.2.1.26), encoded by IB49_06240. Included by getKEGGModelForOrganism (using HMMs)
- Diphosphate + AMP + 2-Succinylbenzoyl-CoA + 2.76526 prot_AKU26144.1 → ATP + CoA + 2-Succinylbenzoate in the cytosol. O-Succinylbenzoate:CoA ligase (AMP-forming) (reversible) (EC 6.2.1.26), encoded by IB49_06240. Included by getKEGGModelForOrganism (using HMMs)
- H+ + 2-Succinylbenzoyl-CoA + 0.102753 prot_AKU26145.1 → H2O + 1,4-Dihydroxy-2-naphthoyl-CoA in the cytosol. 4-(2-carboxyphenyl)-4-oxobutanoyl-CoA dehydratase (cyclizing) (EC 4.1.3.36), encoded by IB49_06250. Included by getKEGGModelForOrganism (using HMMs)
- H2O + 6-Amino-6-deoxyfutalosine + 0.975931 prot_AKU25853.1 → Adenine + Dehypoxanthine futalosine in the cytosol. 6-amino-6-deoxyfutalosine ribohydrolase (EC 3.2.2.30), encoded by IB49_04580. Included by getKEGGModelForOrganism (using HMMs)
- 1,4-Dihydroxy-2-naphthoate + all-trans-Polyprenyl diphosphate + 2.28623 prot_AKU26147.1 → CO2 + Diphosphate + Demethylmenaquinol in the cytosol. all-trans-polyprenyl-diphosphate:1,4-dihydroxy-2-naphthoate polyprenyltransferase (EC 2.5.1.74), encoded by IB49_06270. Included by getKEGGModelForOrganism (using HMMs)
- S-Adenosyl-L-methionine + 2-Octaprenyl-6-methoxy-1,4-benzoquinone + 1.37096 prot_AKU25569.1 → S-Adenosyl-L-homocysteine + H+ + 2-Octaprenyl-3-methyl-6-methoxy-1,4-benzoquinone in the cytosol. R04990 (EC 2.1.1.201), encoded by IB49_02830. Included by getKEGGModelForOrganism (using HMMs)
- S-Adenosyl-L-homocysteine + H+ + 2-Octaprenyl-3-methyl-6-methoxy-1,4-benzoquinone + 0.648262 prot_AKU25569.1 → S-Adenosyl-L-methionine + 2-Octaprenyl-6-methoxy-1,4-benzoquinone in the cytosol. R04990_REV (EC 2.1.1.201), encoded by IB49_02830. Included by getKEGGModelForOrganism (using HMMs)

Genes: IB49_06240, IB49_14910, IB49_02830, IB49_06250, IB49_06255, IB49_04580, IB49_06270